A KEGG organism pathway
Organism: Devosia rhizoryzae (Prokaryotes > Bacteria > Alphaproteobacteria > Devosia)
Derived from the reference map by orthology, which does not show that the pathway is active here.

[Reaction sequence 1]
1) ADP => dADP. dADP + Thioredoxin disulfide + H2O <=> Thioredoxin + ADP (R02017, EC 1.17.4.1). Catalysed by ribonucleoside-diphosphate reductase alpha chain: nrdE (JI748_13185); ribonucleoside-diphosphate reductase beta chain: nrdF (JI748_13180).
2) dADP <=> dATP. ATP + dADP <=> ADP + dATP (R01137, EC 2.7.4.6). Catalysed by nucleoside-diphosphate kinase: ndk (JI748_08315).
3) New starting compound: GDP => dGDP. dGDP + Thioredoxin disulfide + H2O <=> GDP + Thioredoxin (R02019, EC 1.17.4.1). Catalysed by ribonucleoside-diphosphate reductase alpha chain: nrdE; ribonucleoside-diphosphate reductase beta chain: nrdF.
4) dGDP <=> dGTP. ATP + dGDP <=> ADP + dGTP (R01857, EC 2.7.4.6). Catalysed by nucleoside-diphosphate kinase: ndk.
5) New starting compound: CDP => dCDP. dCDP + Thioredoxin disulfide + H2O <=> Thioredoxin + CDP (R02024, EC 1.17.4.1). Catalysed by ribonucleoside-diphosphate reductase alpha chain: nrdE; ribonucleoside-diphosphate reductase beta chain: nrdF.
6) dCDP <=> dCTP. ATP + dCDP <=> ADP + dCTP (R02326, EC 2.7.4.6). Catalysed by nucleoside-diphosphate kinase: ndk.
7) New starting compound: UDP <=> dUDP. dUDP + Thioredoxin disulfide + H2O <=> Thioredoxin + UDP (R02018, EC 1.17.4.1). Catalysed by ribonucleoside-diphosphate reductase alpha chain: nrdE; ribonucleoside-diphosphate reductase beta chain: nrdF.
8) dUDP <=> dUTP. ATP + dUDP <=> ADP + dUTP (R02331, EC 2.7.4.6). Catalysed by nucleoside-diphosphate kinase: ndk.

[Reaction sequence 2]
1) UDP <=> dUDP. Reaction R02018 (nrdE, nrdF), as in step 7 of reaction sequence 1.
2) dUDP <=> dUTP. Reaction R02331 (ndk), as in step 8 of reaction sequence 1.
3) dUTP => dUMP. dUTP + H2O <=> dUMP + Diphosphate (R02100, EC 3.6.1.23). Catalysed by dUTP diphosphatase: dut (JI748_14195).
4) dUMP => dTMP. dUMP + 5,10-Methylenetetrahydrofolate <=> Dihydrofolate + dTMP (R02101, EC 2.1.1.45). Catalysed by thymidylate synthase: JI748_04115.
5) dTMP => dTDP. ATP + dTMP <=> ADP + dTDP (R02094, EC 2.7.4.9). Catalysed by dTMP kinase: JI748_06260.
6) dTDP <=> dTTP. ATP + dTDP <=> ADP + dTTP (R02093, EC 2.7.4.6). Catalysed by nucleoside-diphosphate kinase: ndk.

[Reaction sequence 3]
1) IMP => Xanthosine 5'-phosphate. IMP + NAD+ + H2O <=> Xanthosine 5'-phosphate + NADH + H+ (R01130, EC 1.1.1.205). Catalysed by IMP dehydrogenase: guaB (JI748_08535).
2) Xanthosine 5'-phosphate => GMP. ATP + Xanthosine 5'-phosphate + Ammonia <=> AMP + Diphosphate + GMP (R01230, EC 6.3.5.2). Catalysed by GMP synthase (glutamine-hydrolysing): guaA (JI748_08505). Alternatively: ATP + Xanthosine 5'-phosphate + L-Glutamine + H2O <=> AMP + Diphosphate + GMP + L-Glutamate (R01231, EC 6.3.5.2). Catalysed by GMP synthase (glutamine-hydrolysing): guaA.
3) GMP <=> GDP. ATP + GMP <=> ADP + GDP (R00332, EC 2.7.4.8). Catalysed by guanylate kinase: gmk (JI748_08380).
4) GDP <=> GTP. ATP + GDP <=> ADP + GTP (R00330, EC 2.7.4.6). Catalysed by nucleoside-diphosphate kinase: ndk.

[Reaction sequence 4]
1) UMP <=> UDP. ATP + UMP <=> ADP + UDP (R00158, EC 2.7.4.22). Catalysed by uridylate kinase: JI748_05785.
2) UDP <=> UTP. ATP + UDP <=> ADP + UTP (R00156, EC 2.7.4.6). Catalysed by nucleoside-diphosphate kinase: ndk.
3) UTP => CTP. ATP + UTP + Ammonia <=> ADP + Orthophosphate + CTP (R00571, EC 6.3.4.2). Catalysed by CTP synthase: JI748_06200. Alternatively: ATP + UTP + L-Glutamine + H2O <=> ADP + Orthophosphate + CTP + L-Glutamate (R00573, EC 6.3.4.2). Catalysed by CTP synthase: JI748_06200.
4) CTP <=> CDP. ATP + CDP <=> ADP + CTP (R00570, EC 2.7.4.6). Catalysed by nucleoside-diphosphate kinase: ndk.

[Reaction sequence 5 (genes listed for only part of it)]
1) AMP => IMP. Reaction R00181. No gene is listed for this step.
2) IMP => Inosine. IMP + H2O <=> Inosine + Orthophosphate (R01126, EC 3.1.3.5). Catalysed by 5'/3'-nucleotidase: surE (JI748_07450); 5'-nucleotidase / UDP-sugar diphosphatase: JI748_02050.
3) From the substrate of step 1: AMP => Adenosine. AMP + H2O <=> Adenosine + Orthophosphate (R00183, EC 3.1.3.5). Catalysed by 5'/3'-nucleotidase: surE; 5'-nucleotidase / UDP-sugar diphosphatase: JI748_02050.
4) Adenosine => Inosine. Adenosine + H2O <=> Inosine + Ammonia (R01560, EC 3.5.4.4). Catalysed by purine-nucleoside/S-methyl-5'-thioadenosine phosphorylase / adenosine deaminase: pgeF (JI748_02385).
5) Inosine <=> Hypoxanthine. Inosine + Orthophosphate <=> Hypoxanthine + alpha-D-Ribose 1-phosphate (R01863, EC 2.4.2.1). Catalysed by purine-nucleoside phosphorylase: deoD (JI748_15910); purine-nucleoside/S-methyl-5'-thioadenosine phosphorylase / adenosine deaminase: pgeF.
6) Hypoxanthine => Xanthine. Hypoxanthine + NAD+ + H2O <=> Xanthine + NADH + H+ (R01768, EC 1.17.1.4). Catalysed by xanthine dehydrogenase YagR molybdenum-binding subunit: JI748_09595; xanthine dehydrogenase YagS FAD-binding subunit: JI748_09600; xanthine dehydrogenase small subunit: xdhA (JI748_02150); xanthine dehydrogenase large subunit: xdhB (JI748_02155); xanthine dehydrogenase YagT iron-sulfur-binding subunit: JI748_09605.
7) Xanthine => Urate. Xanthine + NAD+ + H2O <=> Urate + NADH + H+ (R02103, EC 1.17.1.4). Catalysed by xanthine dehydrogenase YagR molybdenum-binding subunit: JI748_09595; xanthine dehydrogenase YagS FAD-binding subunit: JI748_09600; xanthine dehydrogenase small subunit: xdhA; xanthine dehydrogenase large subunit: xdhB; xanthine dehydrogenase YagT iron-sulfur-binding subunit: JI748_09605.

[Reaction sequence 6]
1) IMP => N6-(1,2-Dicarboxyethyl)-AMP. GTP + IMP + L-Aspartate <=> GDP + Orthophosphate + N6-(1,2-Dicarboxyethyl)-AMP (R01135, EC 6.3.4.4). Catalysed by adenylosuccinate synthase: JI748_00875.
2) N6-(1,2-Dicarboxyethyl)-AMP => AMP. N6-(1,2-Dicarboxyethyl)-AMP <=> Fumarate + AMP (R01083, EC 4.3.2.2). Catalysed by adenylosuccinate lyase: JI748_04805.
3) AMP <=> ADP. ATP + AMP <=> 2 ADP (R00127, EC 2.7.4.3). Catalysed by adenylate kinase: JI748_05545.
4) ADP <=> ATP. ATP + NDP <=> ADP + Nucleoside triphosphate (R00331, EC 2.7.4.6). Catalysed by nucleoside-diphosphate kinase: ndk.

[Reaction sequence 7]
1) GMP => Guanosine. GMP + H2O <=> Guanosine + Orthophosphate (R01227, EC 3.1.3.5). Catalysed by 5'/3'-nucleotidase: surE; 5'-nucleotidase / UDP-sugar diphosphatase: JI748_02050.
2) Guanosine <=> Guanine. Guanosine + Orthophosphate <=> Guanine + alpha-D-Ribose 1-phosphate (R02147, EC 2.4.2.1). Catalysed by purine-nucleoside phosphorylase: deoD; purine-nucleoside/S-methyl-5'-thioadenosine phosphorylase / adenosine deaminase: pgeF.
3) Guanine => Xanthine. Guanine + H2O <=> Xanthine + Ammonia (R01676, EC 3.5.4.3). Catalysed by guanine deaminase: guaD (JI748_02190).
4) Xanthine => Urate. Reaction R02103 (JI748_09595, JI748_09600, xdhA, xdhB, JI748_09605), as in step 7 of reaction sequence 5.

[Further reactions]
- AMP => Adenine. AMP + H2O <=> Adenine + D-Ribose 5-phosphate (R00182, EC 3.2.2.4). Catalysed by AMP nucleosidase: JI748_06220.
- Adenine <=> AMP. AMP + Diphosphate <=> Adenine + 5-Phospho-alpha-D-ribose 1-diphosphate (R00190, EC 2.4.2.7). Catalysed by adenine phosphoribosyltransferase: JI748_02310.
- Adenine => Hypoxanthine. Adenine + H2O <=> Hypoxanthine + Ammonia (R01244, EC 3.5.4.2). Catalysed by adenine deaminase: ade (JI748_02205), JI748_11145, JI748_11180.
- Hypoxanthine => IMP. IMP + Diphosphate <=> Hypoxanthine + 5-Phospho-alpha-D-ribose 1-diphosphate (R01132, EC 2.4.2.8). Catalysed by hypoxanthine phosphoribosyltransferase: hpt (JI748_00410).
- dGTP => Deoxyguanosine. dGTP + H2O <=> Deoxyguanosine + Triphosphate (R01856, EC 3.1.5.1). Catalysed by dGTPase: JI748_07495.
- dGMP => Deoxyguanosine. dGMP + H2O <=> Deoxyguanosine + Orthophosphate (R01968, EC 3.1.3.5, 3.1.3.89). Catalysed by 5'/3'-nucleotidase: surE; 5'-nucleotidase: JI748_09920; 5'-nucleotidase / UDP-sugar diphosphatase: JI748_02050.
- Deoxyguanosine <=> Guanine. Deoxyguanosine + Orthophosphate <=> Guanine + 2-Deoxy-D-ribose 1-phosphate (R01969, EC 2.4.2.1). Catalysed by purine-nucleoside phosphorylase: deoD.
- Guanine => GMP. GMP + Diphosphate <=> Guanine + 5-Phospho-alpha-D-ribose 1-diphosphate (R01229, EC 2.4.2.22, 2.4.2.8). Catalysed by hypoxanthine phosphoribosyltransferase: hpt; xanthine phosphoribosyltransferase: gpt (JI748_04845).
- dGMP <=> dGDP. ATP + dGMP <=> ADP + dGDP (R02090, EC 2.7.4.8). Catalysed by guanylate kinase: gmk.
- Cytosine => Uracil. Cytosine + H2O <=> Uracil + Ammonia (R00974, EC 3.5.4.1). Catalysed by cytosine/creatinine deaminase: JI748_11120.
- Uracil => UMP. UMP + Diphosphate <=> Uracil + 5-Phospho-alpha-D-ribose 1-diphosphate (R00966, EC 2.4.2.9). Catalysed by uracil phosphoribosyltransferase: upp (JI748_12475).
- UMP => Uridine. UMP + H2O <=> Uridine + Orthophosphate (R00963, EC 3.1.3.5). Catalysed by 5'/3'-nucleotidase: surE; 5'-nucleotidase / UDP-sugar diphosphatase: JI748_02050.
- CMP => Cytidine. CMP + H2O <=> Cytidine + Orthophosphate (R00511, EC 3.1.3.5). Catalysed by 5'/3'-nucleotidase: surE; 5'-nucleotidase / UDP-sugar diphosphatase: JI748_02050.
- CMP <=> CDP. ATP + CMP <=> ADP + CDP (R00512, EC 2.7.4.25). Catalysed by CMP/dCMP kinase: JI748_14445.
- Cytidine => Uridine. Cytidine + H2O <=> Uridine + Ammonia (R01878, EC 3.5.4.5). Catalysed by cytidine deaminase: JI748_12500.
- dUMP => dUDP. ATP + dUMP <=> ADP + dUDP (R02098, EC 2.7.4.9). Catalysed by dTMP kinase: JI748_06260.
- dUMP => Deoxyuridine. dUMP + H2O <=> Deoxyuridine + Orthophosphate (R02102, EC 3.1.3.5, 3.1.3.89). Catalysed by 5'/3'-nucleotidase: surE; 5'-nucleotidase: JI748_09920; 5'-nucleotidase / UDP-sugar diphosphatase: JI748_02050.
- Deoxyuridine => dUMP. ATP + Deoxyuridine <=> ADP + dUMP (R02099, EC 2.7.1.21). Catalysed by thymidine kinase: JI748_02625.
- dCMP => Deoxycytidine. dCMP + H2O <=> Deoxycytidine + Orthophosphate (R01664, EC 3.1.3.5, 3.1.3.89). Catalysed by 5'/3'-nucleotidase: surE; 5'-nucleotidase: JI748_09920; 5'-nucleotidase / UDP-sugar diphosphatase: JI748_02050.
- dCMP <=> dCDP. ATP + dCMP <=> ADP + dCDP (R01665, EC 2.7.4.25). Catalysed by CMP/dCMP kinase: JI748_14445.
- Deoxycytidine => Deoxyuridine. Deoxycytidine + H2O <=> Deoxyuridine + Ammonia (R02485, EC 3.5.4.5). Catalysed by cytidine deaminase: JI748_12500.
- dCTP => dUTP. dCTP + H2O <=> dUTP + Ammonia (R02325, EC 3.5.4.13). Catalysed by dCTP deaminase: JI748_12635.
- dTMP => Thymidine. dTMP + H2O <=> Thymidine + Orthophosphate (R01569, EC 3.1.3.5, 3.1.3.89). Catalysed by 5'/3'-nucleotidase: surE; 5'-nucleotidase: JI748_09920; 5'-nucleotidase / UDP-sugar diphosphatase: JI748_02050.
- Thymidine => dTMP. ATP + Thymidine <=> ADP + dTMP (R01567, EC 2.7.1.21). Catalysed by thymidine kinase: JI748_02625.
- Thymidine <=> Thymine. Thymidine + Orthophosphate <=> Thymine + 2-Deoxy-D-ribose 1-phosphate (R01570, EC 2.4.2.4). Catalysed by thymidine phosphorylase: deoA (JI748_12485).
- dTTP => dTMP. dTTP + H2O <=> dTMP + Diphosphate (R11323, EC 3.6.1.9, 3.6.1.-). Catalysed by nucleoside triphosphate diphosphatase: mazG (JI748_06285); nucleoside triphosphate pyrophosphatase: maf (JI748_11910), JI748_15450.
- Adenosine <=> Adenine. Adenosine + Orthophosphate <=> Adenine + alpha-D-Ribose 1-phosphate (R01561, EC 2.4.2.1). Catalysed by purine-nucleoside phosphorylase: deoD; purine-nucleoside/S-methyl-5'-thioadenosine phosphorylase / adenosine deaminase: pgeF.
- Xanthine => Xanthosine 5'-phosphate. Xanthosine 5'-phosphate + Diphosphate <=> Xanthine + 5-Phospho-alpha-D-ribose 1-diphosphate (R02142, EC 2.4.2.22, 2.4.2.8). Catalysed by hypoxanthine phosphoribosyltransferase: hpt; xanthine phosphoribosyltransferase: gpt.
- Xanthosine 5'-phosphate => Xanthosine. Xanthosine 5'-phosphate + H2O <=> Xanthosine + Orthophosphate (R02719, EC 3.1.3.5). Catalysed by 5'/3'-nucleotidase: surE; 5'-nucleotidase / UDP-sugar diphosphatase: JI748_02050.
- Xanthosine <=> Xanthine. Xanthosine + Orthophosphate <=> Xanthine + alpha-D-Ribose 1-phosphate (R02297, EC 2.4.2.1). Catalysed by purine-nucleoside phosphorylase: deoD.
- ATP => AMP. ATP + H2O <=> AMP + Diphosphate (R00087, EC 3.6.1.9). Catalysed by nucleoside triphosphate diphosphatase: mazG.
- GTP => GMP. GTP + H2O <=> GMP + Diphosphate (R00426, EC 3.6.1.9). Catalysed by nucleoside triphosphate diphosphatase: mazG.
- UTP => UMP. UTP + H2O <=> UMP + Diphosphate (R00662, EC 3.6.1.9, 3.6.1.-). Catalysed by nucleoside triphosphate diphosphatase: mazG; nucleoside triphosphate pyrophosphatase: maf, JI748_15450.
- CTP => CMP. CTP + H2O <=> CMP + Diphosphate (R00515, EC 3.6.1.9, 3.6.1.-). Catalysed by nucleoside triphosphate diphosphatase: mazG; nucleoside triphosphate pyrophosphatase: maf, JI748_15450.
- XTP => Xanthosine 5'-phosphate. XTP + H2O <=> Xanthosine 5'-phosphate + Diphosphate (R02720, EC 3.6.1.66). Catalysed by XTP/dITP diphosphohydrolase: rdgB (JI748_15245).
- dIDP <=> dITP. ATP + dIDP <=> ADP + dITP (R03530, EC 2.7.4.6). Catalysed by nucleoside-diphosphate kinase: ndk.
- dITP => 2'-Deoxyinosine 5'-phosphate. dITP + H2O <=> 2'-Deoxyinosine 5'-phosphate + Diphosphate (R03531, EC 3.6.1.66). Catalysed by XTP/dITP diphosphohydrolase: rdgB.
- 2'-Deoxyinosine 5'-phosphate => Deoxyinosine. 2'-Deoxyinosine 5'-phosphate + H2O <=> Deoxyinosine + Orthophosphate (R12958, EC 3.1.3.5, 3.1.3.89). Catalysed by 5'/3'-nucleotidase: surE; 5'-nucleotidase: JI748_09920; 5'-nucleotidase / UDP-sugar diphosphatase: JI748_02050.
- Deoxyinosine <=> Hypoxanthine. Deoxyinosine + Orthophosphate <=> Hypoxanthine + 2-Deoxy-D-ribose 1-phosphate (R02748, EC 2.4.2.1). Catalysed by purine-nucleoside phosphorylase: deoD.
- IDP <=> ITP. ATP + IDP <=> ADP + ITP (R00722, EC 2.7.4.6). Catalysed by nucleoside-diphosphate kinase: ndk.
- dAMP <=> dADP. ATP + dAMP <=> ADP + dADP (R01547, EC 2.7.4.3). Catalysed by adenylate kinase: JI748_05545.
- dAMP => Deoxyadenosine. dAMP + H2O <=> Deoxyadenosine + Orthophosphate (R02088, EC 3.1.3.5, 3.1.3.89). Catalysed by 5'/3'-nucleotidase: surE; 5'-nucleotidase: JI748_09920; 5'-nucleotidase / UDP-sugar diphosphatase: JI748_02050.
- Deoxyadenosine <=> Adenine. Deoxyadenosine + Orthophosphate <=> Adenine + 2-Deoxy-D-ribose 1-phosphate (R02557, EC 2.4.2.1). Catalysed by purine-nucleoside phosphorylase: deoD.

The pathway described above: Nucleotide metabolism - Devosia rhizoryzae
KEGG pathway drh01232
Class: Pathway map

[Modules complete in this genome]
- Adenine ribonucleotide biosynthesis, IMP => ADP,ATP (M00049)
- Guanine ribonucleotide biosynthesis, IMP => GDP,GTP (M00050)
- Pyrimidine ribonucleotide biosynthesis, UMP => UDP/UTP,CDP/CTP (M00052)
- Deoxyribonucleotide biosynthesis, ADP/GDP/CDP/UDP => dATP/dGTP/dCTP/dUTP (M00053)
- Pyrimidine deoxyribonucleotide biosynthesis, UDP => dTTP (M00938)
- Guanine ribonucleotide degradation, GMP => Urate (M00959)
- Adenine ribonucleotide degradation, AMP => Urate (M00958)
